Biosynthesis of secondary metabolites - Panthera leo (lion) (part 1 of 3)
KEGG pathway plez01110
Organism: Panthera leo (lion) (Eukaryotes > Animals > Mammals > Carnivora)
Projected from a reference pathway through KEGG orthologs, so not all of it need apply to this organism.
Class: Pathway map

Heme biosynthesis, animals and fungi, glycine => heme (module M00868, complete in this genome):
(1) Glycine <=> 5-Aminolevulinate. Succinyl-CoA + Glycine <=> 5-Aminolevulinate + CoA + CO2 (R00830, EC 2.3.1.37). Catalysed by 5-aminolevulinate synthase: ALAS1 (122214422).
(2) 5-Aminolevulinate <=> Porphobilinogen. 2 5-Aminolevulinate <=> Porphobilinogen + 2 H2O (R00036, EC 4.2.1.24). Catalysed by porphobilinogen synthase: ALAD (122205121).
(3) Porphobilinogen <=> Hydroxymethylbilane. 4 Porphobilinogen + H2O <=> Hydroxymethylbilane + 4 Ammonia (R00084, EC 2.5.1.61). Catalysed by hydroxymethylbilane synthase: HMBS (122199916).
(4) Hydroxymethylbilane <=> Uroporphyrinogen III. Hydroxymethylbilane <=> Uroporphyrinogen III + H2O (R03165, EC 4.2.1.75). Catalysed by uroporphyrinogen-III synthase: UROS (122202057).
(5) Uroporphyrinogen III <=> Coproporphyrinogen III. Uroporphyrinogen III <=> Coproporphyrinogen III + 4 CO2 (R03197, EC 4.1.1.37). Catalysed by uroporphyrinogen decarboxylase: UROD (122226916).
(6) Coproporphyrinogen III <=> Protoporphyrinogen IX. Coproporphyrinogen III + Oxygen <=> Protoporphyrinogen IX + 2 CO2 + 2 H2O (R03220, EC 1.3.3.3). Catalysed by coproporphyrinogen III oxidase: CPOX (122198408).
(7) Protoporphyrinogen IX <=> Protoporphyrin. Protoporphyrinogen IX + 3 Oxygen <=> Protoporphyrin + 3 Hydrogen peroxide (R03222, EC 1.3.3.4). Catalysed by protoporphyrinogen/coproporphyrinogen III oxidase: PPOX (122211915).
(8) Protoporphyrin <=> Heme. Protoporphyrin + Fe2+ <=> Heme + 2 H+ (R00310, EC 4.98.1.1). Catalysed by protoporphyrin/coproporphyrin ferrochelatase: FECH (122203611).

C5 isoprenoid biosynthesis, mevalonate pathway (module M00095, complete in this genome):
(1) Acetyl-CoA <=> Acetoacetyl-CoA. 2 Acetyl-CoA <=> CoA + Acetoacetyl-CoA (R00238, EC 2.3.1.16, 2.3.1.9). Catalysed by acetyl-CoA C-acetyltransferase: ACAT1 (122200057), ACAT2 (122220561); acetyl-CoA acyltransferase 2: ACAA2 (122203408); acetyl-CoA acyltransferase: 122216203, HADHB (122216537); acetyl-CoA acyltransferase 1: ACAA1 (122229581).
(2) Acetoacetyl-CoA + Acetyl-CoA <=> (S)-3-Hydroxy-3-methylglutaryl-CoA. (S)-3-Hydroxy-3-methylglutaryl-CoA + CoA <=> Acetyl-CoA + H2O + Acetoacetyl-CoA (R01978, EC 2.3.3.10). Catalysed by hydroxymethylglutaryl-CoA synthase: HMGCS1 (122226766), HMGCS2 (122227340).
(3) (S)-3-Hydroxy-3-methylglutaryl-CoA <=> (R)-Mevalonate. (R)-Mevalonate + CoA + 2 NADP+ <=> (S)-3-Hydroxy-3-methylglutaryl-CoA + 2 NADPH + 2 H+ (R02082, EC 1.1.1.34). Catalysed by hydroxymethylglutaryl-CoA reductase (NADPH): HMGCR (122221688).
(4) (R)-Mevalonate <=> (R)-5-Phosphomevalonate. ATP + (R)-Mevalonate <=> ADP + (R)-5-Phosphomevalonate (R02245, EC 2.7.1.36). Catalysed by mevalonate kinase: MVK (122203397).
(5) (R)-5-Phosphomevalonate <=> (R)-5-Diphosphomevalonate. ATP + (R)-5-Phosphomevalonate <=> ADP + (R)-5-Diphosphomevalonate (R03245, EC 2.7.4.2). Catalysed by phosphomevalonate kinase: PMVK (122212142).
(6) (R)-5-Diphosphomevalonate <=> Isopentenyl diphosphate. ATP + (R)-5-Diphosphomevalonate <=> ADP + Orthophosphate + Isopentenyl diphosphate + CO2 (R01121, EC 4.1.1.33). Catalysed by diphosphomevalonate decarboxylase: MVD (122207956).
(7) Isopentenyl diphosphate <=> Dimethylallyl diphosphate (R01123, EC 5.3.3.2). Catalysed by isopentenyl-diphosphate Delta-isomerase: IDI1 (122223797).

C10-C20 isoprenoid biosynthesis, non-plant eukaryotes (module M00367, complete in this genome):
(1) Dimethylallyl diphosphate + Isopentenyl diphosphate <=> Geranyl diphosphate. Dimethylallyl diphosphate + Isopentenyl diphosphate <=> Diphosphate + Geranyl diphosphate (R01658, EC 2.5.1.1). Catalysed by farnesyl diphosphate synthase: FDPS (122212315); geranylgeranyl diphosphate synthase, type III: GGPS1 (122201752), 122222392.
(2) Geranyl diphosphate + Isopentenyl diphosphate <=> trans,trans-Farnesyl diphosphate. Geranyl diphosphate + Isopentenyl diphosphate <=> Diphosphate + trans,trans-Farnesyl diphosphate (R02003, EC 2.5.1.10). Catalysed by farnesyl diphosphate synthase: FDPS; geranylgeranyl diphosphate synthase, type III: GGPS1, 122222392.
(3) trans,trans-Farnesyl diphosphate + Isopentenyl diphosphate <=> Geranylgeranyl diphosphate. trans,trans-Farnesyl diphosphate + Isopentenyl diphosphate <=> Diphosphate + Geranylgeranyl diphosphate (R02061, EC 2.5.1.29). Catalysed by geranylgeranyl diphosphate synthase, type III: GGPS1, 122222392.

Ergocalciferol biosynthesis, FPP => ergosterol/ergocalciferol (module M00102, partly present):
(1) trans,trans-Farnesyl diphosphate <=> Presqualene diphosphate. 2 trans,trans-Farnesyl diphosphate <=> Diphosphate + Presqualene diphosphate (R00702, EC 2.5.1.21). Catalysed by farnesyl-diphosphate farnesyltransferase: FDFT1 (122217688).
(2) Presqualene diphosphate <=> Squalene. Presqualene diphosphate + NADPH + H+ <=> Diphosphate + Squalene + NADP+ (R02872, EC 2.5.1.21). Catalysed by farnesyl-diphosphate farnesyltransferase: FDFT1.
(3) Squalene <=> (S)-2,3-Epoxysqualene. Squalene + Oxygen + [Reduced NADPH---hemoprotein reductase] <=> (S)-2,3-Epoxysqualene + [Oxidized NADPH---hemoprotein reductase] + H2O (R02874, EC 1.14.14.17). Catalysed by squalene monooxygenase: SQLE (122210463).
(4) (S)-2,3-Epoxysqualene <=> Lanosterol (R03199, EC 5.4.99.7). Catalysed by lanosterol synthase: LSS (122229546).
(5) Lanosterol <=> 4,4-Dimethyl-5alpha-cholesta-8,14,24-trien-3beta-ol. Lanosterol + 3 [Reduced NADPH---hemoprotein reductase] + 3 Oxygen <=> 4,4-Dimethyl-5alpha-cholesta-8,14,24-trien-3beta-ol + Formate + 3 [Oxidized NADPH---hemoprotein reductase] + 4 H2O (R05640, EC 1.14.14.154). Catalysed by sterol 14alpha-demethylase: 122207520.
(6) 4,4-Dimethyl-5alpha-cholesta-8,14,24-trien-3beta-ol <=> 14-Demethyllanosterol. 14-Demethyllanosterol + NADP+ <=> 4,4-Dimethyl-5alpha-cholesta-8,14,24-trien-3beta-ol + NADPH + H+ (R05639, EC 1.3.1.70). Catalysed by Delta14-sterol reductase: TM7SF2 (122199632); Delta14-sterol reductase (lamin-B receptor): LBR (122212233).
(7) 14-Demethyllanosterol <=> 4alpha-Methylzymosterol-4-carboxylate. 14-Demethyllanosterol + 6 Ferrocytochrome b5 + 3 Oxygen + 6 H+ <=> 4alpha-Methylzymosterol-4-carboxylate + 6 Ferricytochrome b5 + 4 H2O (R07509, EC 1.14.18.9). Catalysed by methylsterol monooxygenase: MSMO1 (122217730).
(8) 4alpha-Methylzymosterol-4-carboxylate <=> 3-Keto-4-methylzymosterol. Reaction R07494. No gene is listed for this step.
(9) 3-Keto-4-methylzymosterol <=> 4alpha-Methylzymosterol. 3-Keto-4-methylzymosterol + NADPH + H+ <=> 4alpha-Methylzymosterol + NADP+ (R07495, EC 1.1.1.270). Catalysed by 17beta-estradiol 17-dehydrogenase / 3beta-hydroxysteroid 3-dehydrogenase: HSD17B7 (122211843).
(10) 4alpha-Methylzymosterol <=> 4alpha-Carboxy-5alpha-cholesta-8,24-dien-3beta-ol. 4alpha-Methylzymosterol + 6 Ferrocytochrome b5 + 3 Oxygen + 6 H+ <=> 4alpha-Carboxy-5alpha-cholesta-8,24-dien-3beta-ol + 6 Ferricytochrome b5 + 4 H2O (R12403, EC 1.14.18.9). Catalysed by methylsterol monooxygenase: MSMO1.
(11) 4alpha-Carboxy-5alpha-cholesta-8,24-dien-3beta-ol <=> Zymosterone. Reaction R12404. No gene is listed for this step.
(12) Zymosterone <=> Zymosterol. Zymosterone + NADPH + H+ <=> Zymosterol + NADP+ (R12405, EC 1.1.1.270). Catalysed by 17beta-estradiol 17-dehydrogenase / 3beta-hydroxysteroid 3-dehydrogenase: HSD17B7.
(13) Zymosterol <=> Fecosterol. Reaction R04427. No gene is listed for this step.
(14) Fecosterol => Episterol. Reaction R07497. No gene is listed for this step.
(15) Episterol <=> 5-Dehydroepisterol. Episterol + 2 Ferrocytochrome b5 + Oxygen + 2 H+ <=> 5-Dehydroepisterol + 2 Ferricytochrome b5 + 2 H2O (R07491, EC 1.14.19.20). Catalysed by Delta7-sterol 5-desaturase: SC5D (122200447).
(16) 5-Dehydroepisterol <=> Ergosta-5,7,22,24(28)-tetraen-3beta-ol. Reaction R07506. No gene is listed for this step.
(17) Ergosta-5,7,22,24(28)-tetraen-3beta-ol <=> Ergosterol. Reaction R05641. No gene is listed for this step.
(18) Ergosterol => Vitamin D2. Ergosterol + hn <=> Vitamin D2 (R03677). Non-enzymatic.

Photorespiration (module M00532, partly present):
(1) D-Ribulose 1,5-bisphosphate <=> 2-Phosphoglycolate + 3-Phospho-D-glycerate. Reaction R03140. No gene is listed for this step.
(2) 2-Phosphoglycolate <=> Glycolate. 2-Phosphoglycolate + H2O <=> Glycolate + Orthophosphate (R01334, EC 3.1.3.18). Catalysed by phosphoglycolate phosphatase: PGP (122210100).
(3) Glycolate + Oxygen <=> Glyoxylate + Hydrogen peroxide (R00475, EC 1.1.3.15). Catalysed by (S)-2-hydroxy-acid oxidase: HAO1 (122214957), HAO2 (122227443).
(4) Hydrogen peroxide <=> Oxygen. 2 Hydrogen peroxide <=> Oxygen + 2 H2O (R00009, EC 1.11.1.6). Catalysed by catalase: CAT (122199436).
(5) From the product of step 3: Glyoxylate + L-Glutamate <=> 2-Oxoglutarate + Glycine. Glycine + 2-Oxoglutarate <=> Glyoxylate + L-Glutamate (R00372, EC 2.6.1.44). Catalysed by alanine-glyoxylate transaminase / (R)-3-amino-2-methylpropionate-pyruvate transaminase: AGXT2 (122198498); alanine-glyoxylate transaminase / serine-glyoxylate transaminase / serine-pyruvate transaminase: AGXT (122228491).
Alternative to step 5: Glyoxylate => Glycine. L-Alanine + Glyoxylate <=> Pyruvate + Glycine (R00369, EC 2.6.1.44). Catalysed by alanine-glyoxylate transaminase / (R)-3-amino-2-methylpropionate-pyruvate transaminase: AGXT2; alanine-glyoxylate transaminase / serine-glyoxylate transaminase / serine-pyruvate transaminase: AGXT.
(6) Glycine <=> L-Serine. 5,10-Methylenetetrahydrofolate + Glycine + H2O <=> Tetrahydrofolate + L-Serine (R00945, EC 2.1.2.1). Catalysed by glycine hydroxymethyltransferase: SHMT1 (122206556), SHMT2 (122224728).
(7) L-Serine + Glyoxylate <=> Hydroxypyruvate + Glycine (R00588, EC 2.6.1.45). Catalysed by alanine-glyoxylate transaminase / serine-glyoxylate transaminase / serine-pyruvate transaminase: AGXT.
(8) Hydroxypyruvate <=> D-Glycerate. D-Glycerate + NAD+ <=> Hydroxypyruvate + NADH + H+ (R01388, EC 1.1.1.81). Catalysed by glyoxylate/hydroxypyruvate reductase: GRHPR (122204848). Alternatively: D-Glycerate + NADP+ <=> Hydroxypyruvate + NADPH + H+ (R01392, EC 1.1.1.79, 1.1.1.81). Catalysed by glyoxylate/hydroxypyruvate reductase: GRHPR.
(9) D-Glycerate <=> 3-Phospho-D-glycerate. Reaction R01514. No gene is listed for this step.
(10) From the product of step 7: Glycine <=> Ammonia. Glycine + Tetrahydrofolate + NAD+ <=> 5,10-Methylenetetrahydrofolate + Ammonia + CO2 + NADH + H+ (R01221, EC 1.4.1.27). Catalysed by glycine cleavage system P protein (glycine dehydrogenase): GLDC (122205283); dihydrolipoyl dehydrogenase: DLD (122206182); glycine cleavage system T protein (aminomethyltransferase): AMT (122214343).

Glyoxylate cycle (module M00012, partly present):
(1) Acetyl-CoA + Oxaloacetate <=> Citrate. Citrate + CoA <=> Acetyl-CoA + H2O + Oxaloacetate (R00351, EC 2.3.3.1). Catalysed by citrate synthase: CS (122224699).
(2) Citrate <=> cis-Aconitate. Citrate <=> cis-Aconitate + H2O (R01325, EC 4.2.1.3). Catalysed by aconitate hydratase: ACO1 (122205241), ACO2 (122225177).
(3) cis-Aconitate <=> Isocitrate. Isocitrate <=> cis-Aconitate + H2O (R01900, EC 4.2.1.3). Catalysed by aconitate hydratase: ACO1, ACO2.
(4) Isocitrate <=> Glyoxylate. Reaction R00479. No gene is listed for this step.
(5) Acetyl-CoA + Glyoxylate => (S)-Malate. Reaction R00472 or R00473 then R10612. No gene is listed for this step.
(6) (S)-Malate <=> Oxaloacetate. (S)-Malate + NAD+ <=> Oxaloacetate + NADH + H+ (R00342, EC 1.1.1.37). Catalysed by malate dehydrogenase: MDH1 (122216113); malate dehydrogenase: MDH2 (122209616).

Ornithine-ammonia cycle (module M00978, partly present):
(1) Ammonia <=> L-Glutamine. ATP + L-Glutamate + Ammonia <=> ADP + Orthophosphate + L-Glutamine (R00253, EC 6.3.1.2). Catalysed by glutamine synthetase: 122211249, GLUL (122211577).
(2) L-Glutamine <=> Carbamoyl phosphate. 2 ATP + L-Glutamine + HCO3- + H2O <=> 2 ADP + Orthophosphate + L-Glutamate + Carbamoyl phosphate (R00575, EC 6.3.5.5). Catalysed by carbamoyl-phosphate synthase / aspartate carbamoyltransferase / dihydroorotase: CAD (122216505).
(3) Carbamoyl phosphate <=> L-Citrulline. Reaction R01398. No gene is listed for this step.
(4) L-Citrulline <=> N-(L-Arginino)succinate. ATP + L-Citrulline + L-Aspartate <=> AMP + Diphosphate + N-(L-Arginino)succinate (R01954, EC 6.3.4.5). Catalysed by argininosuccinate synthase: ASS1 (122205381).
(5) N-(L-Arginino)succinate <=> L-Arginine. N-(L-Arginino)succinate <=> Fumarate + L-Arginine (R01086, EC 4.3.2.1). Catalysed by argininosuccinate lyase: ASL (122210172).
(6) L-Arginine <=> CO2 + Ammonia. Reaction R13308. No gene is listed for this step.

Further reactions:
Obtusifoliol <=> 4alpha-Methyl-5alpha-ergosta-8,14,24(28)-trien-3beta-ol. Obtusifoliol + 3 [Reduced NADPH---hemoprotein reductase] + 3 Oxygen <=> 4alpha-Methyl-5alpha-ergosta-8,14,24(28)-trien-3beta-ol + Formate + 3 [Oxidized NADPH---hemoprotein reductase] + 4 H2O (R05731, EC 1.14.14.154). Catalysed by sterol 14alpha-demethylase: 122207520.
4alpha-Methyl-5alpha-ergosta-8,14,24(28)-trien-3beta-ol <=> 4alpha-Methylfecosterol. 4alpha-Methyl-5alpha-ergosta-8,14,24(28)-trien-3beta-ol + NADPH + H+ <=> 4alpha-Methylfecosterol + NADP+ (R07483, EC 1.3.1.70). Catalysed by Delta14-sterol reductase: TM7SF2.
Delta7-Avenasterol <=> 5-Dehydroavenasterol. Delta7-Avenasterol + 2 Ferrocytochrome b5 + Oxygen + 2 H+ <=> 5-Dehydroavenasterol + 2 Ferricytochrome b5 + 2 H2O (R07486, EC 1.14.19.20). Catalysed by Delta7-sterol 5-desaturase: SC5D.
5-Dehydroavenasterol <=> Isofucosterol (R07487, EC 1.3.1.21). Catalysed by 7-dehydrocholesterol reductase: DHCR7 (122200609).
Isofucosterol <=> beta-Sitosterol. Isofucosterol + NADPH + H+ <=> beta-Sitosterol + NADP+ (R07488, EC 1.3.1.-). Catalysed by Delta24-sterol reductase: DHCR24 (122227220).
5-Dehydroepisterol <=> 24-Methylenecholesterol (R07492, EC 1.3.1.21). Catalysed by 7-dehydrocholesterol reductase: DHCR7.
24-Methylenecholesterol <=> Campesterol. 24-Methylenecholesterol + NADPH + H+ <=> Campesterol + NADP+ (R07493, EC 1.3.1.-). Catalysed by Delta24-sterol reductase: DHCR24.
OPC8-CoA <=> trans-2-Enoyl-OPC8-CoA. OPC8-CoA + FAD <=> trans-2-Enoyl-OPC8-CoA + FADH2 (R07888, EC 1.3.3.6). Catalysed by acyl-CoA oxidase: ACOX1 (122207307), ACOX3 (122218662).
3-Oxo-OPC8-CoA <=> OPC6-CoA. OPC6-CoA + Acetyl-CoA <=> CoA + 3-Oxo-OPC8-CoA (R07891, EC 2.3.1.16). Catalysed by acetyl-CoA acyltransferase 1: ACAA1.
OPC6-CoA <=> trans-2-Enoyl-OPC6-CoA. OPC6-CoA + FAD <=> trans-2-Enoyl-OPC6-CoA + FADH2 (R07892, EC 1.3.3.6). Catalysed by acyl-CoA oxidase: ACOX1, ACOX3.
3-Oxo-OPC6-CoA <=> OPC4-CoA. OPC4-CoA + Acetyl-CoA <=> CoA + 3-Oxo-OPC6-CoA (R07895, EC 2.3.1.16). Catalysed by acetyl-CoA acyltransferase 1: ACAA1.
OPC4-CoA <=> trans-2-Enoyl-OPC4-CoA. OPC4-CoA + FAD <=> trans-2-Enoyl-OPC4-CoA + FADH2 (R07896, EC 1.3.3.6). Catalysed by acyl-CoA oxidase: ACOX1, ACOX3.
3-Oxo-OPC4-CoA <=> (+)-7-Isojasmonic acid CoA. (+)-7-Isojasmonic acid CoA + Acetyl-CoA <=> CoA + 3-Oxo-OPC4-CoA (R07899, EC 2.3.1.16). Catalysed by acetyl-CoA acyltransferase 1: ACAA1.
3-Methyl-2-oxobutanoic acid <=> L-Valine. L-Valine + 2-Oxoglutarate <=> 3-Methyl-2-oxobutanoic acid + L-Glutamate (R01214, EC 2.6.1.42). Catalysed by branched-chain amino acid aminotransferase: BCAT2 (122208486), BCAT1 (122224352).
(S)-3-Methyl-2-oxopentanoic acid <=> L-Isoleucine. L-Isoleucine + 2-Oxoglutarate <=> (S)-3-Methyl-2-oxopentanoic acid + L-Glutamate (R02199, EC 2.6.1.42). Catalysed by branched-chain amino acid aminotransferase: BCAT2, BCAT1.
L-Glutamate <=> L-Glutamyl-tRNA(Glu). tRNA(Glu) + L-Glutamate + ATP <=> L-Glutamyl-tRNA(Glu) + Diphosphate + AMP (R05578, EC 6.1.1.17). Catalysed by glutamyl-tRNA synthetase: EARS2 (122209573); bifunctional glutamyl/prolyl-tRNA synthetase: EPRS1 (122211678).
Riboflavin <=> FMN. ATP + Riboflavin <=> ADP + FMN (R00549, EC 2.7.1.26). Catalysed by riboflavin kinase: RFK (122205231).
FMN <=> FAD. ATP + FMN <=> Diphosphate + FAD (R00161, EC 2.7.7.2). Catalysed by FAD synthetase: FLAD1 (122212089).
4-Hydroxybenzoate + all-trans-Polyprenyl diphosphate <=> 4-Hydroxy-3-polyprenylbenzoate. all-trans-Polyprenyl diphosphate + 4-Hydroxybenzoate <=> 4-Hydroxy-3-polyprenylbenzoate + Diphosphate (R05000, EC 2.5.1.39). Catalysed by 4-hydroxybenzoate polyprenyltransferase: COQ2 (122218086).
2-Methoxy-6-all-trans-polyprenyl-1,4-benzoquinol <=> 5-Methoxy-2-methyl-3-(all-trans-polyprenyl)benzene-1,4-diol. S-Adenosyl-L-methionine + 2-Methoxy-6-all-trans-polyprenyl-1,4-benzoquinol <=> S-Adenosyl-L-homocysteine + 5-Methoxy-2-methyl-3-(all-trans-polyprenyl)benzene-1,4-diol (R09737, EC 2.1.1.201). Catalysed by 2-methoxy-6-polyprenyl-1,4-benzoquinol methylase: COQ5 (122203950).
D-Fructose 6-phosphate <=> D-Mannose 6-phosphate. D-Mannose 6-phosphate <=> D-Fructose 6-phosphate (R00772, EC 5.3.1.8). Catalysed by mannose-6-phosphate isomerase: MPI (122221786).
D-Mannose 6-phosphate <=> D-Mannose 1-phosphate (R01818, EC 5.4.2.8). Catalysed by phosphomannomutase: PMM2 (122209412), PMM1 (122225186).
D-Mannose 1-phosphate <=> GDP-mannose. GTP + D-Mannose 1-phosphate <=> Diphosphate + GDP-mannose (R00885, EC 2.7.7.13). Catalysed by mannose-1-phosphate guanylyltransferase: GMPPB (122214353), GMPPA (122226675).
L-Galactose <=> L-Galactono-1,4-lactone. L-Galactose + NAD+ <=> L-Galactono-1,4-lactone + NADH + H+ (R07675, EC 1.1.1.122). Catalysed by D-threo-aldose 1-dehydrogenase: HSD17B14 (122208652).
L-Methionine <=> S-Adenosyl-L-methionine. Orthophosphate + Diphosphate + S-Adenosyl-L-methionine <=> ATP + L-Methionine + H2O (R00177, EC 2.5.1.6). Catalysed by S-adenosylmethionine synthetase: MAT1A (122202001), MAT2A (122216272), MAT2B (122224938).
L-Tryptophan <=> Tryptamine. L-Tryptophan <=> Tryptamine + CO2 (R00685, EC 4.1.1.105, 4.1.1.28). Catalysed by aromatic-L-amino-acid/L-tryptophan decarboxylase: DDC (122213445).
Amylose <=> Starch (R02110, EC 2.4.1.18). Catalysed by 1,4-alpha-glucan branching enzyme: GBE1 (122198897).
L-Aspartate <=> beta-Alanine. L-Aspartate <=> beta-Alanine + CO2 (R00489, EC 4.1.1.15). Catalysed by glutamate decarboxylase: 122203156, GAD2 (122225512), GAD1 (122227867).
dTDP-glucose <=> dTDP-4-oxo-6-deoxy-D-glucose. dTDP-glucose <=> dTDP-4-oxo-6-deoxy-D-glucose + H2O (R06513, EC 4.2.1.46). Catalysed by dTDP-glucose 4,6-dehydratase: TGDS (122214214).
Phenylpyruvate <=> L-Phenylalanine. L-Phenylalanine + 2-Oxoglutarate <=> Phenylpyruvate + L-Glutamate (R00694, EC 2.6.1.1, 2.6.1.5). Catalysed by tyrosine aminotransferase: TAT (122207948); aspartate aminotransferase, cytoplasmic: GOT1 (122202246), GOT1L1 (122217623); aspartate aminotransferase, mitochondrial: GOT2 (122208427).
24-Methylenecholesterol <=> 24-epi-Campesterol. 24-Methylenecholesterol + NADPH + H+ <=> 24-epi-Campesterol + NADP+ (R11096, EC 1.3.1.-). Catalysed by Delta24-sterol reductase: DHCR24.
trans,trans-Farnesyl diphosphate <=> ditrans,polycis-Polyprenyl diphosphate. trans,trans-Farnesyl diphosphate + n Isopentenyl diphosphate <=> ditrans,polycis-Polyprenyl diphosphate + n Diphosphate (R05556, EC 2.5.1.87). Catalysed by ditrans,polycis-polyprenyl diphosphate synthase: DHDDS (122227081); dehydrodolichyl diphosphate syntase complex subunit NUS1: NUS1 (122220327).
trans,trans-Farnesyl diphosphate <=> all-trans-Decaprenyl diphosphate. trans,trans-Farnesyl diphosphate + 7 Isopentenyl diphosphate <=> all-trans-Decaprenyl diphosphate + 7 Diphosphate (R09249, EC 2.5.1.91). Catalysed by decaprenyl-diphosphate synthase subunit 1: PDSS1 (122223992); decaprenyl-diphosphate synthase subunit 2: PDSS2 (122220235).
trans,trans-Farnesyl diphosphate <=> S-Farnesyl protein. trans,trans-Farnesyl diphosphate + Protein-cysteine <=> S-Farnesyl protein + Diphosphate (R09844, EC 2.5.1.58). Catalysed by protein farnesyltransferase subunit beta: FNTB (122222827); protein farnesyltransferase/geranylgeranyltransferase type-1 subunit alpha: FNTA (122217567).
S-Farnesyl protein <=> Protein C-terminal S-farnesyl-L-cysteine. S-Farnesyl protein + H2O <=> Protein C-terminal S-farnesyl-L-cysteine + Peptide (R09845, EC 3.4.24.84). Catalysed by STE24 endopeptidase: ZMPSTE24 (122227297); intramembrane prenyl-peptidase: RCE1 (122199689).
Protein C-terminal S-farnesyl-L-cysteine <=> Protein C-terminal S-farnesyl-L-cysteine methyl ester. S-Adenosyl-L-methionine + Protein C-terminal S-farnesyl-L-cysteine <=> S-Adenosyl-L-homocysteine + Protein C-terminal S-farnesyl-L-cysteine methyl ester (R04496, EC 2.1.1.100). Catalysed by protein-S-isoprenylcysteine O-methyltransferase: ICMT (122227605).
Farnesylcysteine <=> 2-trans,6-trans-Farnesal. Farnesylcysteine + Oxygen + H2O <=> 2-trans,6-trans-Farnesal + L-Cysteine + Hydrogen peroxide (R09562, EC 1.8.3.5, 1.8.3.6). Catalysed by prenylcysteine oxidase / farnesylcysteine lyase: PCYOX1 (122216168).
Lanosterol <=> 4,4-Dimethyl-5alpha-cholesta-8,14,24-trien-3beta-ol. Lanosterol + 6 Reduced ferredoxin + 6 H+ + 3 Oxygen <=> 4,4-Dimethyl-5alpha-cholesta-8,14,24-trien-3beta-ol + Formate + 6 Oxidized ferredoxin + 4 H2O (R12323, EC 1.14.15.36). Catalysed by sterol 14alpha-demethylase: 122207520.
Zymosterol <=> 5alpha-Cholest-8-en-3beta-ol. Zymosterol + NADPH + H+ <=> 5alpha-Cholest-8-en-3beta-ol + NADP+ (R07498, EC 1.3.1.72). Catalysed by Delta24-sterol reductase: DHCR24.
Acyl-carrier protein + Malonyl-CoA <=> Malonyl-[acyl-carrier protein]. Malonyl-CoA + Acyl-carrier protein <=> CoA + Malonyl-[acyl-carrier protein] (R01626, EC 2.3.1.39). Catalysed by [acyl-carrier-protein] S-malonyltransferase: MCAT (122225227).
Acetyl-CoA + Oxaloacetate <=> Citrate. ATP + Citrate + CoA <=> ADP + Orthophosphate + Acetyl-CoA + Oxaloacetate (R00352, EC 2.3.3.8). Catalysed by ATP citrate (pro-S)-lyase: ACLY (122207248).
Acetyl-CoA <=> Malonyl-CoA. ATP + Acetyl-CoA + HCO3- <=> ADP + Orthophosphate + Malonyl-CoA (R00742, EC 6.4.1.2). Catalysed by acetyl-CoA carboxylase / biotin carboxylase 2: ACACB (122203074); acetyl-CoA carboxylase / biotin carboxylase 1: ACACA (122207253).
Acetaldehyde <=> Acetate. Acetaldehyde + NAD+ + H2O <=> Acetate + NADH + H+ (R00710, EC 1.2.1.3). Catalysed by aldehyde dehydrogenase (NAD+): ALDH2 (122204269), ALDH1B1 (122205191), ALDH3A2 (122206227), ALDH16A1 (122207912); aldehyde dehydrogenase family 9 member A1: ALDH9A1 (122211470); aldehyde dehydrogenase family 7 member A1: ALDH7A1 (122217206).
Acetate <=> Acetyl-CoA. ATP + Acetate + CoA <=> AMP + Diphosphate + Acetyl-CoA (R00235, EC 6.2.1.1). Catalysed by acetyl-CoA synthetase: ACSS2 (122215627), ACSS1 (122215886).
Propanoyl-CoA + Acetyl-CoA <=> 2-Methylacetoacetyl-CoA. Propanoyl-CoA + Acetyl-CoA <=> CoA + 2-Methylacetoacetyl-CoA (R00927, EC 2.3.1.16). Catalysed by acetyl-CoA acyltransferase 2: ACAA2; acetyl-CoA acyltransferase: 122216203, HADHB; acetyl-CoA acyltransferase 1: ACAA1.
cis-beta-D-Glucosyl-2-hydroxycinnamate <=> cis-2-Hydroxycinnamate. cis-beta-D-Glucosyl-2-hydroxycinnamate + H2O <=> cis-2-Hydroxycinnamate + D-Glucose (R04998, EC 3.2.1.21). Catalysed by beta-glucosidase: 122218574.
Acetaldehyde <=> Acetate. Acetaldehyde + NADP+ + H2O <=> Acetate + NADPH + H+ (R00711, EC 1.2.1.5). Catalysed by aldehyde dehydrogenase (NAD(P)+): ALDH3B1 (122199611), 122199735, ALDH3A1 (122206623).
Very-long-chain acyl-CoA + Malonyl-CoA <=> Very-long-chain 3-oxoacyl-CoA. Very-long-chain acyl-CoA + Malonyl-CoA <=> Very-long-chain 3-oxoacyl-CoA + CO2 + CoA (R10825, EC 2.3.1.199). Catalysed by elongation of very long chain fatty acids protein 6: ELOVL6 (122217950); elongation of very long chain fatty acids protein 2: ELOVL2 (122219569); elongation of very long chain fatty acids protein 5: ELOVL5 (122220032); elongation of very long chain fatty acids protein 1: ELOVL1 (122226834); elongation of very long chain fatty acids protein 3: ELOVL3 (122202417); elongation of very long chain fatty acids protein 4: ELOVL4 (122220121); elongation of very long chain fatty acids protein 7: ELOVL7 (122220330).
Malonyl-CoA <=> Dodecanoyl-[acyl-carrier protein]. Malonyl-CoA + Acetyl-CoA <=> Dodecanoyl-[acyl-carrier protein] (R11671). Catalysed by [acyl-carrier-protein] S-malonyltransferase: MCAT.
4-Hydroxybenzoate + all-trans-Nonaprenyl diphosphate <=> 3-Nonaprenyl-4-hydroxybenzoate. all-trans-Nonaprenyl diphosphate + 4-Hydroxybenzoate <=> Diphosphate + 3-Nonaprenyl-4-hydroxybenzoate (R07273, EC 2.5.1.39). Catalysed by 4-hydroxybenzoate polyprenyltransferase: COQ2.
(9Z,12Z,15Z)-Octadecatrienoic acid <=> Stearidonic acid. (9Z,12Z,15Z)-Octadecatrienoic acid + Reduced acceptor + Oxygen <=> Stearidonic acid + Acceptor + 2 H2O (R07861, EC 1.14.19.-). Catalysed by acyl-CoA 6-desaturase (Delta-6 desaturase): FADS2 (122201418).
L-Aspartate <=> Oxaloacetate. L-Aspartate + 2-Oxoglutarate <=> Oxaloacetate + L-Glutamate (R00355, EC 2.6.1.1). Catalysed by aspartate aminotransferase, cytoplasmic: GOT1, GOT1L1; aspartate aminotransferase, mitochondrial: GOT2.
Pyruvate <=> Phosphoenolpyruvate. ATP + Pyruvate <=> ADP + Phosphoenolpyruvate (R00200, EC 2.7.1.40). Catalysed by pyruvate kinase: PKM (122221833); pyruvate kinase isozymes R/L: PKLR (122212331).
Pyruvate <=> Acetyl-CoA. Pyruvate + CoA + NAD+ <=> Acetyl-CoA + CO2 + NADH + H+ (R00209, EC 1.2.1.104). Catalysed by pyruvate dehydrogenase E1 component subunit alpha: PDHA2 (122217071); pyruvate dehydrogenase E1 component subunit beta: PDHB (122214502); dihydrolipoyl dehydrogenase: DLD; pyruvate dehydrogenase E2 component (dihydrolipoyllysine-residue acetyltransferase): DLAT (122199186).
